# Riboflavin metabolism - Chryseobacterium sp. IHB B 17019
KEGG pathway cih00740
Organism: Chryseobacterium sp. IHB B 17019 (Prokaryotes > Bacteria > Bacteroidota > Chryseobacterium)
Derived from the reference map by orthology, which does not show that the pathway is active here.
Class: Metabolism > Metabolism of cofactors and vitamins

[Riboflavin biosynthesis, plants and bacteria, GTP => riboflavin/FMN/FAD (module M00125, partly present)]
(1) GTP => 2,5-Diamino-6-(5-phospho-D-ribosylamino)pyrimidin-4(3H)-one. GTP + 4 H2O <=> Formate + 2,5-Diamino-6-(5-phospho-D-ribosylamino)pyrimidin-4(3H)-one + 2 Orthophosphate (R00425, EC 3.5.4.25). Catalysed by GTP cyclohydrolase II: ATE47_14545; 3,4-dihydroxy 2-butanone 4-phosphate synthase / GTP cyclohydrolase II: ATE47_12085.
(2) 2,5-Diamino-6-(5-phospho-D-ribosylamino)pyrimidin-4(3H)-one => 5-Amino-6-(5'-phosphoribosylamino)uracil. 2,5-Diamino-6-(5-phospho-D-ribosylamino)pyrimidin-4(3H)-one + H2O <=> 5-Amino-6-(5'-phosphoribosylamino)uracil + Ammonia (R03459, EC 3.5.4.26). Catalysed by diaminohydroxyphosphoribosylaminopyrimidine deaminase / 5-amino-6-(5-phosphoribosylamino)uracil reductase: ATE47_00410.
(3) 5-Amino-6-(5'-phosphoribosylamino)uracil => 5-Amino-6-(5'-phospho-D-ribitylamino)uracil. 5-Amino-6-(5'-phospho-D-ribitylamino)uracil + NADP+ <=> 5-Amino-6-(5'-phosphoribosylamino)uracil + NADPH + H+ (R03458, EC 1.1.1.193). Catalysed by diaminohydroxyphosphoribosylaminopyrimidine deaminase / 5-amino-6-(5-phosphoribosylamino)uracil reductase: ATE47_00410.
(4) 5-Amino-6-(5'-phospho-D-ribitylamino)uracil => 5-Amino-6-(1-D-ribitylamino)uracil. Reaction R07280. No gene is listed for this step.
(5) New starting compound: D-Ribulose 5-phosphate => L-3,4-Dihydroxybutan-2-one 4-phosphate. D-Ribulose 5-phosphate <=> L-3,4-Dihydroxybutan-2-one 4-phosphate + Formate (R07281, EC 4.1.99.12). Catalysed by 3,4-dihydroxy 2-butanone 4-phosphate synthase: ATE47_12950; 3,4-dihydroxy 2-butanone 4-phosphate synthase / GTP cyclohydrolase II: ATE47_12085.
(6) 5-Amino-6-(1-D-ribitylamino)uracil + L-3,4-Dihydroxybutan-2-one 4-phosphate => 6,7-Dimethyl-8-(D-ribityl)lumazine. 5-Amino-6-(1-D-ribitylamino)uracil + L-3,4-Dihydroxybutan-2-one 4-phosphate <=> 6,7-Dimethyl-8-(D-ribityl)lumazine + 2 H2O + Orthophosphate (R04457, EC 2.5.1.78). Catalysed by 6,7-dimethyl-8-ribityllumazine synthase: ATE47_16370.
(7) 6,7-Dimethyl-8-(D-ribityl)lumazine => Riboflavin. 2 6,7-Dimethyl-8-(D-ribityl)lumazine <=> Riboflavin + 5-Amino-6-(1-D-ribitylamino)uracil (R00066, EC 2.5.1.9). Catalysed by riboflavin synthase: ATE47_13655.
(8) Riboflavin => FMN. ATP + Riboflavin <=> ADP + FMN (R00549, EC 2.7.1.26). Catalysed by riboflavin kinase / FMN adenylyltransferase: ATE47_07695.
(9) FMN => FAD. ATP + FMN <=> Diphosphate + FAD (R00161, EC 2.7.7.2). Catalysed by riboflavin kinase / FMN adenylyltransferase: ATE47_07695.
